blankName (saracardoso/Metabolic_Models): Drug metabolism (part 3 of 4)
Organism: Homo sapiens
572 reactions and 55 genes.

282. oxidation of midazolam to 4-OH-midazolam in hepatocytes, EC 1.14.13.-, 1.14.14.1
   H+ + NADPH + O2 + Midazolam -> H2O + NADP+ + 4-OH-midazolam  (endoplasmic reticulum)
   Genes: CYP3A5 or CYP3A4
   Evidence: PMID 8689807, 3196361, 8185679, 18256203, 17635335 Closed in the default model.

283. 4OHMDZitr
   4-OH-midazolam [endoplasmic reticulum] -> 4-OH-midazolam [cytosol] Closed in the default model.

284. efflux of 4-OH-midazolam into hepatic vein
   4-OH-midazolam [cytosol] -> 4-OH-midazolam [extracellular]
   Evidence: PMID 18256203, 7199324 Closed in the default model.

285. oxidation of triol metabolite to 3-keto-5,6,-dihydroxy-pravastatin in hepatocytes, EC 1.14.13.-
   H+ + NADPH + O2 + triol metabolite of pravastatin -> 2 H2O + NADP+ + 3-keto-5,6,-dihydroxy-pravastatin  (endoplasmic reticulum)
   Genes: CYP3A4
   Evidence: PMID 9929499, 1680649, 9804052, 11192474 Closed in the default model.

286. 56DHPVSitr
   3-keto-5,6,-dihydroxy-pravastatin [endoplasmic reticulum] -> 3-keto-5,6,-dihydroxy-pravastatin [cytosol] Closed in the default model.

287. efflux of 3-keto-5,6,-dihydroxy-pravastatin into bile
   ATP [cytosol] + H2O [cytosol] + 3-keto-5,6,-dihydroxy-pravastatin [cytosol] -> ADP [cytosol] + H+ [cytosol] + Pi [cytosol] + 3-keto-5,6,-dihydroxy-pravastatin [extracellular]
   Genes: ABCC2 or ABCB11 or ABCG2
   Evidence: PMID 16714062, 17177112 Closed in the default model.

288. exit of 3-keto-5,6,-dihydroxy-pravastatin into hepatic vein
   3-keto-5,6,-dihydroxy-pravastatin [cytosol] -> 3-keto-5,6,-dihydroxy-pravastatin [extracellular]
   Evidence: PMID 1680649, 11192473, 9804052, 16714062, 18563955 Closed in the default model.

289. glucuronidation of 5-hydroxy-fluvastatin
   UDP-glucuronate + 5-hydroxy-fluvastatin -> H+ + UDP + 5-hydroxy-fluvastatin-glucuronide  (endoplasmic reticulum)
   Evidence: PMID 8104114 Closed in the default model.

290. oxidation of fluvastatin to 5-hydroxy-fluvastatin in hepatocytes, EC 1.14.13.-, 1.14.14.1
   H+ + NADPH + O2 + fluvastatin -> H2O + NADP+ + 5-hydroxy-fluvastatin  (endoplasmic reticulum)
   Genes: CYP2D6 or CYP2C9 or CYP2C8 or CYP3A4
   Evidence: PMID 10064574, 11368292, 8104114, 9804052 Closed in the default model.

291. glucuronidation of 6-hydroxy-fluvastatin
   UDP-glucuronate + 5-hydroxy-fluvastatin -> H+ + UDP + 6-hydroxy-fluvastatin-glucuronide  (endoplasmic reticulum)
   Evidence: PMID 8104114 Closed in the default model.

292. 5OHFVSitr
   5-hydroxy-fluvastatin [endoplasmic reticulum] -> 5-hydroxy-fluvastatin [cytosol] Closed in the default model.

293. efflux of 5-hydroxy-fluvastatin into bile for excretion into faeces
   ATP [cytosol] + H2O [cytosol] + 5-hydroxy-fluvastatin [cytosol] -> ADP [cytosol] + H+ [cytosol] + Pi [cytosol] + 5-hydroxy-fluvastatin [extracellular] Closed in the default model.

294. excretion of 6-alpha-OH-gliclazide into bile
   ATP [cytosol] + H2O [cytosol] + 6-alpha-OH-gliclazide [cytosol] -> ADP [cytosol] + H+ [cytosol] + Pi [cytosol] + 6-alpha-OH-gliclazide [extracellular]
   Evidence: PMID 1794262 Closed in the default model.

295. oxidation of gliclazide to 6-alpha-OH-gliclazide in hepatocytes
   H+ + NADPH + O2 + Gliclazide -> H2O + NADP+ + 6-alpha-OH-gliclazide  (endoplasmic reticulum)
   Evidence: PMID 18204476, 1794262, 17517049, 8825191, 3984386 Closed in the default model.

296. 6AHGLZitr
   6-alpha-OH-gliclazide [endoplasmic reticulum] -> 6-alpha-OH-gliclazide [cytosol] Closed in the default model.

297. excretion of 6-alpha-OH-gliclazide into hepatic vein
   6-alpha-OH-gliclazide [cytosol] -> 6-alpha-OH-gliclazide [extracellular]
   Evidence: PMID 8825191 Closed in the default model.

298. excretion of 6-beta-OH-gliclazide into bile
   ATP [cytosol] + H2O [cytosol] + 6-beta-OH-gliclazide [cytosol] -> ADP [cytosol] + H+ [cytosol] + Pi [cytosol] + 6-beta-OH-gliclazide [extracellular]
   Evidence: PMID 1794262 Closed in the default model.

299. excretion of 6-beta-OH-gliclazide-glucuronide into bile
   ATP [cytosol] + H2O [cytosol] + 6-beta-OH-gliclazide-glucuronide [cytosol] -> ADP [cytosol] + H+ [cytosol] + Pi [cytosol] + 6-beta-OH-gliclazide-glucuronide [extracellular]
   Evidence: PMID 1794262 Closed in the default model.

300. glucuronidation of 6-beta-OH-gliclazide-glucuronide in hepatocytes
   UDP-glucuronate + 6-beta-OH-gliclazide -> H+ + UDP + 6-beta-OH-gliclazide-glucuronide  (endoplasmic reticulum)
   Evidence: PMID 3984386 Closed in the default model.

301. 6BHGLZGLCitr
   6-beta-OH-gliclazide-glucuronide [endoplasmic reticulum] -> 6-beta-OH-gliclazide-glucuronide [cytosol] Closed in the default model.

302. excretion of 6-beta-OH-gliclazide-glucuronide into hepatic vein
   6-beta-OH-gliclazide-glucuronide [cytosol] -> 6-beta-OH-gliclazide-glucuronide [extracellular]
   Evidence: PMID 8825191 Closed in the default model.

303. oxidation of gliclazide to 6-beta-OH-gliclazide in hepatocytes, EC 1.14.13.-, 1.14.14.1
   H+ + NADPH + O2 + Gliclazide -> H2O + NADP+ + 6-beta-OH-gliclazide  (endoplasmic reticulum)
   Genes: CYP2D6 or CYP2C9 or CYP2C8 or CYP2C19
   Evidence: PMID 18204476, 1794262, 17517049, 8825191, 3984386 Closed in the default model.

304. 6BHGLZitr
   6-beta-OH-gliclazide [endoplasmic reticulum] -> 6-beta-OH-gliclazide [cytosol] Closed in the default model.

305. excretion of 6-beta-OH-gliclazide into hepatic vein
   6-beta-OH-gliclazide [cytosol] -> 6-beta-OH-gliclazide [extracellular]
   Evidence: PMID 8825191 Closed in the default model.

306. oxidation of 6-exomethylene simvastatin to 6-beta-hydroxy carboxy simvastatin lactone form, EC 1.14.13.-, 1.14.14.1
   NADPH + 2 O2 + 6'-exomethylene-simvastatin-lactone form -> H2O2 + NADP+ + 6'-beta-carboxy-simvastatin-lactone form  (endoplasmic reticulum)
   Genes: CYP2D6 or CYP3A5 or CYP2C8 or CYP3A4
   Evidence: PMID 9321523, 9804052, 1976071, 1971563, 15998357, 9217719, 16388406 Closed in the default model.

307. efflux of 6-epipravastatin into bile
   ATP [cytosol] + H2O [cytosol] + 6-epipravastatin [cytosol] -> ADP [cytosol] + H+ [cytosol] + Pi [cytosol] + 6-epipravastatin [extracellular]
   Genes: ABCC2 or ABCB11 or ABCG2
   Evidence: PMID 16714062, 17177112 Closed in the default model.

308. uptake of 6-epi-pravastatin by hepatocytes
   HCO3- [cytosol] + 6-epipravastatin [extracellular] -> HCO3- [extracellular] + 6-epipravastatin [cytosol]
   Genes: SLCO1B1 or SLCO2B1
   Evidence: PMID 17177112 Closed in the default model.

309. 6-epi-pravastatin exit into portal blood
   6-epipravastatin [cytosol] -> 6-epipravastatin [extracellular]
   Evidence: PMID 11192473 Closed in the default model.

310. isomerization of pravastatin to 6-epi-pravastatin in hepatocytes
   pravastatin -> 6-epipravastatin  (cytosol)
   Evidence: PMID 9929499, 1680649, 11192473, 9804052 Closed in the default model.

311. oxidation of 6-exomethylene simvastatin to 6-beta-hydroxy methyl simvastatin, EC 1.14.13.-, 1.14.14.1
   H+ + H2O + NADPH + O2 + 6'-exomethylene-simvastatin-lactone form -> H2O2 + NADP+ + 6'-beta-hydroxy-methyl-simvastatin-lactone form  (endoplasmic reticulum)
   Genes: CYP2D6 or CYP3A5 or CYP2C8 or CYP3A4
   Evidence: PMID 9321523, 9804052, 1976071, 1971563, 15998357, 9217719, 16388406 Closed in the default model.

312. conversion of 6-beta-hydroxy simvastatin lactone to acid form, EC 3.1.1.2
   H2O + 6'-beta-hydroxy simvastatin lactone -> H+ + 6'-beta-hydroxy simvastatin acid  (cytosol)
   Genes: PON3
   Evidence: PMID 1976071, 9321523 Closed in the default model.

313. efflux of 6-beta-hydroxy simvastatin acid into bile
   ATP [cytosol] + H2O [cytosol] + 6'-beta-hydroxy simvastatin acid [cytosol] -> ADP [cytosol] + H+ [cytosol] + Pi [cytosol] + 6'-beta-hydroxy simvastatin acid [extracellular] Closed in the default model.

314. oxidation of simvastatin to 6-beta-hydroxy simvastatin, EC 1.14.13.-, 1.14.14.1
   H+ + NADPH + O2 + simvastatin lactone form -> H2O + NADP+ + 6'-beta-hydroxy simvastatin lactone  (endoplasmic reticulum)
   Genes: CYP2D6 or CYP3A5 or CYP2C8 or CYP3A4
   Evidence: PMID 9321523, 9804052, 1976071, 1971563, 15998357, 9217719, 16388406 Closed in the default model.

315. 6HSMVitr
   6'-beta-hydroxy simvastatin lactone [endoplasmic reticulum] -> 6'-beta-hydroxy simvastatin lactone [cytosol] Closed in the default model.

316. oxidation of simvastatin to 6-exomethylene lactone form, EC 1.14.13.-, 1.14.14.1
   H+ + NADPH + O2 + simvastatin lactone form -> 2 H2O + NADP+ + 6'-exomethylene-simvastatin-lactone form  (endoplasmic reticulum)
   Genes: CYP2D6 or CYP3A5 or CYP2C8 or CYP3A4
   Evidence: PMID 9321523, 9804052, 1976071, 1971563, 15998357, 9217719, 16388406 Closed in the default model.

317. oxidation of fluvastatin to 6-hydroxy-fluvastatin in hepatocytes, EC 1.14.13.-
   H+ + NADPH + O2 + fluvastatin -> H2O + NADP+ + 6-hydroxy-fluvastatin  (endoplasmic reticulum)
   Genes: CYP2C9
   Evidence: PMID 10064574, 11368292, 8104114, 9804052 Closed in the default model.

318. excretion of 7-alpha-OH-gliclazide into bile
   ATP [cytosol] + H2O [cytosol] + 7-alpha-OH-gliclazide [cytosol] -> ADP [cytosol] + H+ [cytosol] + Pi [cytosol] + 7-alpha-OH-gliclazide [extracellular]
   Evidence: PMID 1794262 Closed in the default model.

319. oxidation of gliclazide to 7-alpha-OH-gliclazide in hepatocytes
   H+ + NADPH + O2 + Gliclazide -> H2O + NADP+ + 7-alpha-OH-gliclazide  (endoplasmic reticulum)
   Evidence: PMID 18204476, 1794262, 17517049, 8825191, 3984386 Closed in the default model.

320. 7AHGLZitr
   7-alpha-OH-gliclazide [endoplasmic reticulum] -> 7-alpha-OH-gliclazide [cytosol] Closed in the default model.

321. excretion of 7-alpha-OH-gliclazide into hepatic vein
   7-alpha-OH-gliclazide [cytosol] -> 7-alpha-OH-gliclazide [extracellular]
   Evidence: PMID 8825191 Closed in the default model.

322. excretion of 7-beta-OH-gliclazide into bile
   ATP [cytosol] + H2O [cytosol] + 7-beta-OH-gliclazide [cytosol] -> ADP [cytosol] + H+ [cytosol] + Pi [cytosol] + 7-beta-OH-gliclazide [extracellular]
   Evidence: PMID 1794262 Closed in the default model.

323. excretion of 7-beta-OH-gliclazide-glucuronide into bile
   ATP [cytosol] + H2O [cytosol] + 7-beta-OH-gliclazide-glucuronide [cytosol] -> ADP [cytosol] + H+ [cytosol] + Pi [cytosol] + 7-beta-OH-gliclazide-glucuronide [extracellular]
   Evidence: PMID 1794262 Closed in the default model.

324. glucuronidation of 7-beta-OH-gliclazide-glucuronide in hepatocytes
   UDP-glucuronate + 7-beta-OH-gliclazide -> H+ + UDP + 7-beta-OH-gliclazide-glucuronide  (endoplasmic reticulum)
   Evidence: PMID 3984386 Closed in the default model.

325. 7BHGLZGLCitr
   7-beta-OH-gliclazide-glucuronide [endoplasmic reticulum] -> 7-beta-OH-gliclazide-glucuronide [cytosol] Closed in the default model.

326. excretion of 7-beta-OH-gliclazide-glucuronide into hepatic vein
   7-beta-OH-gliclazide-glucuronide [cytosol] -> 7-beta-OH-gliclazide-glucuronide [extracellular]
   Evidence: PMID 8825191 Closed in the default model.

327. oxidation of gliclazide to 7-beta-OH-gliclazide in hepatocytes, EC 1.14.13.-, 1.14.14.1
   H+ + NADPH + O2 + Gliclazide -> H2O + NADP+ + 7-beta-OH-gliclazide  (endoplasmic reticulum)
   Genes: CYP2C9 or CYP2C8 or CYP2C19
   Evidence: PMID 18204476, 1794262, 17517049, 8825191, 3984386 Closed in the default model.

328. 7BHGLZitr
   7-beta-OH-gliclazide [endoplasmic reticulum] -> 7-beta-OH-gliclazide [cytosol] Closed in the default model.

329. excretion of 7-beta-OH-gliclazide into hepatic vein
   7-beta-OH-gliclazide [cytosol] -> 7-beta-OH-gliclazide [extracellular]
   Evidence: PMID 8825191 Closed in the default model.

330. efflux of acetaminophen by P-gp from the enterocytes into lumen, EC 3.6.3.44
   ATP [cytosol] + H2O [cytosol] + acetaminophen/paracetamol [cytosol] -> ADP [cytosol] + H+ [cytosol] + Pi [cytosol] + acetaminophen/paracetamol [extracellular]
   Genes: ABCB1
   Evidence: PMID 16930294, 20955690 Closed in the default model.

331. uptake of acetaminophen by enterocytes
   acetaminophen/paracetamol [extracellular] -> acetaminophen/paracetamol [cytosol]
   Evidence: PMID 8165189, 34689 Closed in the default model.

332. ACMPitr
   acetaminophen/paracetamol [cytosol] -> acetaminophen/paracetamol [endoplasmic reticulum] Closed in the default model.

333. glucuronidation of acetaminophen in hepatocytes, EC 2.4.1.17
   UDP-glucuronate + acetaminophen/paracetamol -> H+ + UDP + Acetaminophen glucuronide  (endoplasmic reticulum)
   Genes: UGT1A6 or UGT1A9 or UGT1A1
   Evidence: PMID 11714888, 11215692 Closed in the default model.

334. ACMPGLUitr
   Acetaminophen glucuronide [endoplasmic reticulum] -> Acetaminophen glucuronide [cytosol] Closed in the default model.

335. efflux of acetaminophen-glucuronide-conjugate from enterocytes into portal blood
   ATP [cytosol] + H2O [cytosol] + Acetaminophen glucuronide [cytosol] -> ADP [cytosol] + H+ [cytosol] + Pi [cytosol] + Acetaminophen glucuronide [extracellular]
   Genes: ABCC3 Closed in the default model.

336. uptake of acetaminophen-glucuronide-conjugate by the hepatocytes
   ATP [cytosol] + H2O [cytosol] + Acetaminophen glucuronide [extracellular] -> ADP [cytosol] + H+ [cytosol] + Pi [cytosol] + Acetaminophen glucuronide [cytosol]
   Genes: ABCC3 Closed in the default model.

337. NAPQIhr
   H+ + NADPH + O2 + acetaminophen/paracetamol -> 2 H2O + NADP+ + NAPQI  (endoplasmic reticulum) Closed in the default model.

338. TMACMPhr
   5 H+ + 6 NADPH + O2 + SAM + NAPQI + PAPS -> 5 H2O + 6 NADP+ + SAH + thiomethyl-conjugate-acetaminophen + PAP  (endoplasmic reticulum) Closed in the default model.

339. PAPitr
   PAP [endoplasmic reticulum] -> PAP [cytosol] Closed in the default model.

340. glucuronidation of thiomethyl-acetaminophen conjugate in hepatocytes
   UDP-glucuronate + thiomethyl-conjugate-acetaminophen -> H+ + UDP + glucuronide-thiomethyl-acetaminophen conjugate  (endoplasmic reticulum)
   Evidence: PMID 1026559 Closed in the default model.

341. formation of thiomethyl-sulphoxide-conjugate of acetaminophen in hepatocytes
   H+ + NADPH + O2 + thiomethyl-conjugate-acetaminophen -> H2O + NADP+ + thiomethyl-sulphoxide-conjugate-acetaminophen  (endoplasmic reticulum)
   Evidence: PMID 11215692 Closed in the default model.

342. glucuronidation of thiomethyl-sulphoxide-conjugate of acetaminophen in hepatocytes
   UDP-glucuronate + thiomethyl-sulphoxide-conjugate-acetaminophen -> H+ + UDP + thiomethyl-sulphoxide-acetaminophen-glucuronide  (endoplasmic reticulum)
   Evidence: PMID 1026559 Closed in the default model.

343. THSACMPitr
   thiomethyl-sulphoxide-conjugate-acetaminophen [endoplasmic reticulum] -> thiomethyl-sulphoxide-conjugate-acetaminophen [cytosol] Closed in the default model.

344. TMACMPitr
   thiomethyl-conjugate-acetaminophen [endoplasmic reticulum] -> thiomethyl-conjugate-acetaminophen [cytosol] Closed in the default model.

345. uptake of acetaminophen by the hepatocytes
   ATP [cytosol] + H2O [cytosol] + acetaminophen/paracetamol [extracellular] -> ADP [cytosol] + H+ [cytosol] + Pi [cytosol] + acetaminophen/paracetamol [cytosol]
   Genes: ABCC3 Closed in the default model.

346. uptake of acetaminophen-glutathione-conjugate into the enterocytes
   acetaminophen-glutathione-conjugate [extracellular] -> acetaminophen-glutathione-conjugate [cytosol]
   Evidence: PMID 533560 Closed in the default model.

347. efflux of acetaminophen-glutathione-conjugate from enterocytes into portal blood
   ATP [cytosol] + H2O [cytosol] + acetaminophen-glutathione-conjugate [cytosol] -> ADP [cytosol] + H+ [cytosol] + Pi [cytosol] + acetaminophen-glutathione-conjugate [extracellular]
   Genes: ABCC3 Closed in the default model.

348. uptake of acetaminophen-glutathione-conjugate by the hepatocytes
   ATP [cytosol] + H2O [cytosol] + acetaminophen-glutathione-conjugate [extracellular] -> ADP [cytosol] + H+ [cytosol] + Pi [cytosol] + acetaminophen-glutathione-conjugate [cytosol]
   Genes: ABCC3 Closed in the default model.

349. ACMPGLUTitr
   acetaminophen-glutathione-conjugate [cytosol] -> acetaminophen-glutathione-conjugate [endoplasmic reticulum] Closed in the default model.

350. ACMPGLUTTRsc
   acetaminophen-glutathione-conjugate -> glutamate + cysteine-conjugate-acetaminophen + glycine  (endoplasmic reticulum) Closed in the default model.

351. GLYitr
   glycine [endoplasmic reticulum] -> glycine [cytosol] Closed in the default model.

352. CYSACMPitr
   cysteine-conjugate-acetaminophen [endoplasmic reticulum] -> cysteine-conjugate-acetaminophen [cytosol] Closed in the default model.

353. acetylation of cysteine-conjugate-acetaminophen in hepatocytes
   acetyl-CoA + cysteine-conjugate-acetaminophen -> CoA + H+ + acetaminophen-mercapturate-conjugate/N-acetyl-cysteine-acetaminophen  (cytosol)
   Evidence: PMID 11215692 Closed in the default model.

354. efflux of acetaminophen-mercapturate-conjugate from enterocytes into portal blood
   ATP [cytosol] + H2O [cytosol] + acetaminophen-mercapturate-conjugate/N-acetyl-cysteine-acetaminophen [cytosol] -> ADP [cytosol] + H+ [cytosol] + Pi [cytosol] + acetaminophen-mercapturate-conjugate/N-acetyl-cysteine-acetaminophen [extracellular]
   Genes: ABCC3 Closed in the default model.

355. uptake of acetaminophen-mercapturate-conjugate by the hepatocytes
   ATP [cytosol] + H2O [cytosol] + acetaminophen-mercapturate-conjugate/N-acetyl-cysteine-acetaminophen [extracellular] -> ADP [cytosol] + H+ [cytosol] + Pi [cytosol] + acetaminophen-mercapturate-conjugate/N-acetyl-cysteine-acetaminophen [cytosol]
   Genes: ABCC3 Closed in the default model.

356. efflux of cysteine-conjugate-acetaminophen into hepatic vein
   ATP [cytosol] + H2O [cytosol] + cysteine-conjugate-acetaminophen [cytosol] -> ADP [cytosol] + H+ [cytosol] + Pi [cytosol] + cysteine-conjugate-acetaminophen [extracellular]
   Evidence: PMID 1026559, 11215692 Closed in the default model.

357. alternative pathway for formation of AM19 from AM1 in hepatocytes, EC 1.14.13.-, 1.14.14.1
   H+ + NADPH + O2 + AM1 (cyclosporine) -> H2O + NADP+ + AM19 (cyclosporine)  (endoplasmic reticulum)
   Genes: CYP3A5 or CYP3A4
   Evidence: PMID 8595701 Closed in the default model.

358. AM19CSitr
   AM19 (cyclosporine) [endoplasmic reticulum] -> AM19 (cyclosporine) [cytosol] Closed in the default model.

359. efflux of AM19-cyclosporine into bile
   ATP [cytosol] + H2O [cytosol] + AM19 (cyclosporine) [cytosol] -> ADP [cytosol] + H+ [cytosol] + Pi [cytosol] + AM19 (cyclosporine) [extracellular]
   Evidence: PMID 8361996, 8595701, 3276417, 1788988 Closed in the default model.

360. efflux of AM19-cyclosporine into hepatic vein
   AM19 (cyclosporine) [cytosol] -> AM19 (cyclosporine) [extracellular]
   Evidence: PMID 8361996, 8595701, 3276417, 1788988 Closed in the default model.

361. oxidation of AM9 to AM19 (cyclosporine) in hepatocytes
   H+ + NADPH + O2 + AM9 (cyclosporine) -> H2O + NADP+ + AM19 (cyclosporine)  (endoplasmic reticulum)
   Evidence: PMID 8361996, 2568911, 10503812 Closed in the default model.

362. demethylation of AM1A to AM1A4N in hepatocytes
   H+ + SAH + AM1A (cyclosporine) -> SAM + AM1A4N (cyclosporine)  (cytosol)
   Evidence: PMID 8361996, 2568911, 10503812 Closed in the default model.

363. efflux of AM1A4N-cyclosporine into bile
   ATP [cytosol] + H2O [cytosol] + AM1A4N (cyclosporine) [cytosol] -> ADP [cytosol] + H+ [cytosol] + Pi [cytosol] + AM1A4N (cyclosporine) [extracellular]
   Evidence: PMID 1788988, 8361996, 8595701, 3276417 Closed in the default model.

364. oxidation of AM1c to AM1Ac in hepatocytes (alternative mechanism)
   O2 + AM1c (cyclosporine) -> H+ + H2O + AM1Ac (cyclosporine)  (endoplasmic reticulum)
   Evidence: PMID 8595701, 8361996 Closed in the default model.

365. formation of AM1A-cyclosporine in hepatocytes
   NADPH + O2 + AM1AL (cyclosporine) -> H2O + NADP+ + AM1A (cyclosporine)  (endoplasmic reticulum)
   Evidence: PMID 8361996, 2568911, 10503812 Closed in the default model.

366. AM1ACSitr
   AM1A (cyclosporine) [endoplasmic reticulum] -> AM1A (cyclosporine) [cytosol] Closed in the default model.

367. efflux of AM1A-cyclosporine into bile
   ATP [cytosol] + H2O [cytosol] + AM1A (cyclosporine) [cytosol] -> ADP [cytosol] + H+ [cytosol] + Pi [cytosol] + AM1A (cyclosporine) [extracellular]
   Evidence: PMID 8361996, 8595701, 3276417, 1788988 Closed in the default model.

368. efflux of AM1A (cyclosporine) into portal blood
   AM1A (cyclosporine) [cytosol] -> AM1A (cyclosporine) [extracellular]
   Evidence: PMID 8849485, 1389941, 8361996, 8595701 Closed in the default model.

369. formation of AM1AL-cyclosporine in hepatocytes
   NADP+ + AM1 (cyclosporine) -> H+ + NADPH + AM1AL (cyclosporine)  (cytosol)
   Evidence: PMID 8361996, 2568911, 10503812 Closed in the default model.

370. efflux of AM1AL-cyclosporine into bile
   ATP [cytosol] + H2O [cytosol] + AM1AL (cyclosporine) [cytosol] -> ADP [cytosol] + H+ [cytosol] + Pi [cytosol] + AM1AL (cyclosporine) [extracellular]
   Evidence: PMID 1788988, 8361996, 8595701, 3276417 Closed in the default model.

371. efflux of AM1AL (cyclosporine) into portal blood
   AM1AL (cyclosporine) [cytosol] -> AM1AL (cyclosporine) [extracellular]
   Evidence: PMID 8849485, 1389941, 8361996, 8595701 Closed in the default model.

372. AM1ALCSitr
   AM1AL (cyclosporine) [cytosol] -> AM1AL (cyclosporine) [endoplasmic reticulum] Closed in the default model.

373. demethylation of AM1c9 to AM1c4N9 in hepatocytes (alternative mechanism)
   H+ + SAH + AM1c9 (cyclosporine) -> SAM + AM1c4N9 (cyclosporine)  (cytosol)
   Evidence: PMID 8595701, 8361996 Closed in the default model.

374. efflux of AM1c4N9-cyclosporine into bile
   ATP [cytosol] + H2O [cytosol] + AM1c4N9 (cyclosporine) [cytosol] -> ADP [cytosol] + H+ [cytosol] + Pi [cytosol] + AM1c4N9 (cyclosporine) [extracellular]
   Evidence: PMID 1788988, 8361996, 8595701, 3276417 Closed in the default model.

375. oxidation of AM1c to AM1c9 in hepatocytes (alternative mechanism)
   H+ + NADPH + O2 + AM1c (cyclosporine) -> H2O + NADP+ + AM1c9 (cyclosporine)  (endoplasmic reticulum)
   Evidence: PMID 8595701, 8361996 Closed in the default model.

376. AM1C9CSitr
   AM1c9 (cyclosporine) [endoplasmic reticulum] -> AM1c9 (cyclosporine) [cytosol] Closed in the default model.

377. efflux of AM1c9-cyclosporine into bile
   ATP [cytosol] + H2O [cytosol] + AM1c9 (cyclosporine) [cytosol] -> ADP [cytosol] + H+ [cytosol] + Pi [cytosol] + AM1c9 (cyclosporine) [extracellular]
   Evidence: PMID 8361996, 8595701, 3276417, 1788988 Closed in the default model.

378. efflux of AM1c9-cyclosporine into hepatic vein
   AM1c9 (cyclosporine) [cytosol] -> AM1c9 (cyclosporine) [extracellular]
   Evidence: PMID 8361996, 8595701, 3276417, 1788988 Closed in the default model.

379. oxidation of cyclosporine to AM1c in hepatocytes
   H+ + NADPH + O2 + cyclosporine -> H2O + NADP+ + AM1c (cyclosporine)  (endoplasmic reticulum)
   Evidence: PMID 8361996, 2568911, 10503812 Closed in the default model.

380. glucuronidation of AM1c in hepatocytes
   UDP-glucuronate + AM1c (cyclosporine) -> H+ + UDP + AM1c-glucuronide (cyclosporine)  (endoplasmic reticulum)
   Evidence: PMID 8361996 Closed in the default model.

381. AM1CCSitr
   AM1c (cyclosporine) [endoplasmic reticulum] -> AM1c (cyclosporine) [cytosol] Closed in the default model.

382. efflux of AM1c-cyclosporine into bile
   ATP [cytosol] + H2O [cytosol] + AM1c (cyclosporine) [cytosol] -> ADP [cytosol] + H+ [cytosol] + Pi [cytosol] + AM1c (cyclosporine) [extracellular]
   Evidence: PMID 8361996, 8595701, 3276417, 1788988 Closed in the default model.

383. efflux of AM1c-cyclosporine into hepatic vein
   AM1c (cyclosporine) [cytosol] -> AM1c (cyclosporine) [extracellular]
   Evidence: PMID 8361996, 8595701, 3276417, 1788988 Closed in the default model.

384. oxidation of cyclosporine to AM1 in hepatocytes, EC 1.14.13.-, 1.14.14.1
   H+ + NADPH + O2 + cyclosporine -> H2O + NADP+ + AM1 (cyclosporine)  (endoplasmic reticulum)
   Genes: CYP3A5 or CYP3A4
   Evidence: PMID 8361996, 2568911, 10503812 Closed in the default model.

385. AM1CSAitr
   AM1 (cyclosporine) [endoplasmic reticulum] -> AM1 (cyclosporine) [cytosol] Closed in the default model.

386. efflux of AM1 (cyclosporine) into portal blood
   AM1 (cyclosporine) [cytosol] -> AM1 (cyclosporine) [extracellular]
   Evidence: PMID 8849485, 1389941, 8361996, 8595701 Closed in the default model.

387. efflux of AM1-cyclosporine into bile
   ATP [cytosol] + H2O [cytosol] + AM1 (cyclosporine) [cytosol] -> ADP [cytosol] + H+ [cytosol] + Pi [cytosol] + AM1 (cyclosporine) [extracellular]
   Evidence: PMID 8361996, 8595701, 3276417, 1788988 Closed in the default model.

388. demethylation of AM9 to AM4N9 in hepatocytes
   H+ + SAH + AM9 (cyclosporine) -> SAM + AM4N9 (cyclosporine)  (cytosol)
   Evidence: PMID 8361996, 2568911, 10503812 Closed in the default model.

389. efflux of AM4N9-cyclosporine into hepatic vein
   AM4N9 (cyclosporine) [cytosol] -> AM4N9 (cyclosporine) [extracellular]
   Evidence: PMID 8361996, 8595701, 3276417, 1788988 Closed in the default model.

390. efflux of AM4N9-cyclosporine into bile
   ATP [cytosol] + H2O [cytosol] + AM4N9 (cyclosporine) [cytosol] -> ADP [cytosol] + H+ [cytosol] + Pi [cytosol] + AM4N9 (cyclosporine) [extracellular]
   Evidence: PMID 8361996, 8595701, 3276417, 1788988 Closed in the default model.

391. oxidation of AM4N to AM4N9 in hepatocytes
   H+ + NADPH + O2 + AM4N (cyclosporine) -> H2O + NADP+ + AM4N9 (cyclosporine)  (endoplasmic reticulum)
   Evidence: PMID 8361996, 2568911, 10503812 Closed in the default model.

392. AM4N9CSitr
   AM4N9 (cyclosporine) [endoplasmic reticulum] -> AM4N9 (cyclosporine) [cytosol] Closed in the default model.

393. demethylation of cyclosporine to AM4N in hepatocytes
   H+ + SAH + cyclosporine -> SAM + AM4N (cyclosporine)  (cytosol)
   Evidence: PMID 8361996, 2568911, 10503812 Closed in the default model.

394. efflux of AM4N-cyclosporine into bile
   ATP [cytosol] + H2O [cytosol] + AM4N (cyclosporine) [cytosol] -> ADP [cytosol] + H+ [cytosol] + Pi [cytosol] + AM4N (cyclosporine) [extracellular]
   Evidence: PMID 8361996, 8595701, 3276417, 1788988 Closed in the default model.

395. efflux of AM4N (cyclosporine) into portal blood
   AM4N (cyclosporine) [cytosol] -> AM4N (cyclosporine) [extracellular]
   Evidence: PMID 8849485, 1389941, 8361996, 8595701 Closed in the default model.

396. AM4NCSitr
   AM4N (cyclosporine) [cytosol] -> AM4N (cyclosporine) [endoplasmic reticulum] Closed in the default model.

397. oxidation of cyclosporine to AM9 in hepatocytes, EC 1.14.13.-, 1.14.14.1
   H+ + NADPH + O2 + cyclosporine -> H2O + NADP+ + AM9 (cyclosporine)  (endoplasmic reticulum)
   Genes: CYP3A5 or CYP3A4
   Evidence: PMID 8361996, 2568911, 10503812 Closed in the default model.

398. AM9CSAitr
   AM9 (cyclosporine) [endoplasmic reticulum] -> AM9 (cyclosporine) [cytosol] Closed in the default model.

399. efflux of AM9-cyclosporine into bile
   ATP [cytosol] + H2O [cytosol] + AM9 (cyclosporine) [cytosol] -> ADP [cytosol] + H+ [cytosol] + Pi [cytosol] + AM9 (cyclosporine) [extracellular]
   Evidence: PMID 8361996, 8595701, 3276417, 1788988 Closed in the default model.

400. efflux of AM9 (cyclosporine) into portal blood
   AM9 (cyclosporine) [cytosol] -> AM9 (cyclosporine) [extracellular]
   Evidence: PMID 8849485, 1389941, 8361996, 8595701 Closed in the default model.

401. uptake of atorvastatin by enterocytes by MCT1
   H+ [extracellular] + atorvastatin-acid [extracellular] -> H+ [cytosol] + atorvastatin-acid [cytosol]
   Genes: SLC16A1
   Evidence: PMID 10751037, 14695265, 9639576 Closed in the default model.

402. efflux of atorvastatin acid by P-gp from the enterocytes into lumen, EC 3.6.3.44
   ATP [cytosol] + H2O [cytosol] + atorvastatin-acid [cytosol] -> ADP [cytosol] + H+ [cytosol] + Pi [cytosol] + atorvastatin-acid [extracellular]
   Genes: ABCB1
   Evidence: PMID 10751037, 15616150 Closed in the default model.

403. uptake of atorvastatin by enterocytes
   HCO3- [cytosol] + atorvastatin-acid [extracellular] -> HCO3- [extracellular] + atorvastatin-acid [cytosol]
   Genes: SLCO2B1 Closed in the default model.

404. lactonization of atorvastatin in hepatocytes
   ATP + atorvastatin-acid -> AMP + PPi + atorvastatin-lactone  (cytosol)
   Evidence: PMID 11038166, 14531725, 11950779 Closed in the default model.

405. conversion of lactone to acid form of atorvastatin in hepatocytes, EC 3.1.1.2
   H2O + atorvastatin-lactone -> H+ + atorvastatin-acid  (cytosol)
   Genes: PON3
   Evidence: PMID 11038166, 14531725, 11950779 Closed in the default model.

406. ATVACIDitr
   atorvastatin-acid [cytosol] -> atorvastatin-acid [endoplasmic reticulum] Closed in the default model.

407. glucuronidation of atorvastatin to atorvastatin acyl glucuronide (G2) in hepatocytes, EC 2.4.1.17
   UDP-glucuronate + atorvastatin-acid -> UDP + atorvastatin-acyl-glucuronide / G2  (endoplasmic reticulum)
   Genes: UGT2B7 or UGT1A1 or UGT1A8 or UGT1A3 or UGT1A4
   Evidence: PMID 17470524 Closed in the default model.

408. spontaneous conversion of glucuronide (G2) to lactone form of atorvastatin
   atorvastatin-acyl-glucuronide / G2 -> glucuronate + atorvastatin-lactone  (endoplasmic reticulum)
   Evidence: PMID 17470524 Closed in the default model.

409. glucuronidation of atorvastatin lactone to atorvastain lactone ether glucuronide (G3) in hepatocytes, EC 2.4.1.17
   UDP-glucuronate + atorvastatin-lactone -> H+ + UDP + atorvastatin-lactone-ether-glucuronide / G3  (endoplasmic reticulum)
   Genes: UGT2B7 or UGT1A1 or UGT1A8 or UGT1A3 or UGT1A4
   Evidence: PMID 17470524 Closed in the default model.

410. spontaneous conversion of atorvastain lactone ether glucuronide (G3) to atorvastatin-lactone in hepatocytes
   H2O + atorvastatin-lactone-ether-glucuronide / G3 -> glucuronate + atorvastatin-lactone  (endoplasmic reticulum)
   Evidence: PMID 17470524 Closed in the default model.

411. glucuronidation of atorvastatin to atorvastatin ether glucuronide (G1) in hepatocytes, EC 2.4.1.17
   2 UDP-glucuronate + atorvastatin-acid -> 2 H+ + 2 UDP + atorvastatin-ether-glucuronide -G1  (endoplasmic reticulum)
   Genes: UGT1A9 or UGT1A3 or UGT1A4
   Evidence: PMID 17470524 Closed in the default model.

412. spontaneous conversion of atorvastatin ether glucuronide (G1) to atorvastatin-acid
   2 H2O + atorvastatin-ether-glucuronide -G1 -> 2 glucuronate + atorvastatin-acid  (endoplasmic reticulum)
   Evidence: PMID 17470524 Closed in the default model.

413. efflux of atorvastatin lactone by P-gp from the enterocytes into lumen, EC 3.6.3.44
   ATP [cytosol] + H2O [cytosol] + atorvastatin-lactone [cytosol] -> ADP [cytosol] + H+ [cytosol] + Pi [cytosol] + atorvastatin-lactone [extracellular]
   Genes: ABCB1
   Evidence: PMID 15616150 Closed in the default model.

414. uptake of atorvastatin-lactone into hepatocytes
   HCO3- [cytosol] + atorvastatin-lactone [extracellular] -> HCO3- [extracellular] + atorvastatin-lactone [cytosol]
   Genes: SLCO1B1 or SLCO2B1 Closed in the default model.

415. ATVLACitr
   atorvastatin-lactone [cytosol] -> atorvastatin-lactone [endoplasmic reticulum] Closed in the default model.

416. passive diffusion of atorvastatin lactone into hepatocytes
   atorvastatin-lactone [extracellular] -> atorvastatin-lactone [cytosol]
   Evidence: PMID 21710988, 14531725 Closed in the default model.

417. passive diffusion of atorvastatin into enterocytes
   atorvastatin-acid [extracellular] -> atorvastatin-acid [cytosol]
   Evidence: PMID 21710988, 14531725 Closed in the default model.

418. excretion of carboxy-gliclazide into bile
   ATP [cytosol] + H2O [cytosol] + carboxy-gliclazide [cytosol] -> ADP [cytosol] + H+ [cytosol] + Pi [cytosol] + carboxy-gliclazide [extracellular]
   Evidence: PMID 1794262 Closed in the default model.

419. oxidation of methyl-hydroxy-gliclazide to carboxy-gliclazide in hepatocytes
   O2 + Methyl-hydroxy-gliclazide -> H+ + H2O + carboxy-gliclazide  (endoplasmic reticulum)
   Evidence: PMID 18204476, 1794262, 17517049, 8825191, 3984386 Closed in the default model.

420. CRGLZitr
   carboxy-gliclazide [endoplasmic reticulum] -> carboxy-gliclazide [cytosol] Closed in the default model.

421. excretion of carboxy-gliclazide into hepatic vein
   carboxy-gliclazide [cytosol] -> carboxy-gliclazide [extracellular]
   Evidence: PMID 8825191 Closed in the default model.

422. hydroxylation of cerivastatin-M1 to M24 in hepatocytes, EC 1.14.14.1, 1.14.13.-
   H+ + NADPH + O2 + cerivastatin-M1 -> H2O + NADP+ + cerivastatin-M24  (endoplasmic reticulum)
   Genes: CYP2C8 or CYP3A4
   Evidence: PMID 10976657, 12433802, 9172950, 10976657, 20739906, 9804052, 11129127 Closed in the default model.

423. CRVSM24itr
   cerivastatin-M24 [endoplasmic reticulum] -> cerivastatin-M24 [cytosol] Closed in the default model.

424. efflux of cerivastatin-M24 into bile
   ATP [cytosol] + H2O [cytosol] + cerivastatin-M24 [cytosol] -> ADP [cytosol] + H+ [cytosol] + Pi [cytosol] + cerivastatin-M24 [extracellular]
   Genes: ABCG2 Closed in the default model.